Path2Models BMID000000140314: Arachidonic acid metabolism
Organism: Thermosphaera aggregans (strain DSM 11486 / M11TL)
1 reaction and 2 genes.
The model assigns no subsystems; reactions are grouped by the KEGG pathway of their KEGG reaction, so a group may be only a fragment of its pathway. Arrows are two-way because the pipeline did not curate directions.

1. (5-Glutamyl)-peptide:amino-acid 5-glutamyltransferase (MNXR59551_i), EC 2.3.2.2
   H(+) + an L-amino acid + leukotriene C4 <-> 5-L-glutamyl amino acid + leukotriene D4  (intracellular)
   Genes: TAGG_RS02980 [Tagg_0599] or MetaCyc_GHBI_609_MONOMER
   KEGG R03867

Genes: TAGG_RS02980, MetaCyc_GHBI_609_MONOMER